One subsystem of Lactobacillus helveticus H10 (Tjmoutinho/Lactobacillus), a genome-scale metabolic model of Lactobacillus helveticus H10: 17 reactions and 20 genes.
The model file names no subsystems; reactions are grouped by the subsystem or pathway that their identifiers have in BiGG, VMH, KEGG or MetaCyc, so a group may be only a fragment of its pathway.

1. ATP:L-aspartate 4-phosphotransferase, EC 2.7.2.4
   ATP + L-Aspartate <=> ADP + 4-Phospho-L-aspartate  (cytosol)
   Genes: 767462_._3_._peg_._1429 or 767462_._3_._peg_._948

2. L-Aspartate-4-semialdehyde:NADP+ oxidoreductase (phosphorylating), EC 1.2.1.11
   NADPH + H+ + 4-Phospho-L-aspartate => NADP + Phosphate + L-Aspartate4-semialdehyde  (cytosol)
   Genes: 767462_._3_._peg_._1422 or 767462_._3_._peg_._1422

3. L-Homoserine:NAD+ oxidoreductase, EC 1.1.1.3
   NAD + L-Homoserine <=> NADH + H+ + L-Aspartate4-semialdehyde  (cytosol)
   Genes: 767462_._3_._peg_._950 or 767462_._3_._peg_._950

4. L-Homoserine:NADP+ oxidoreductase, EC 1.1.1.3
   NADP + L-Homoserine <=> NADPH + H+ + L-Aspartate4-semialdehyde  (cytosol)
   Genes: 767462_._3_._peg_._950 or 767462_._3_._peg_._950

5. ATP:(R)-glycerate 3-phosphotransferase, EC 2.7.1.31
   ATP + Glycerate <=> ADP + H+ + 3-Phosphoglycerate  (cytosol)
   Genes: 767462_._3_._peg_._1577 or 767462_._3_._peg_._1259

6. 3-Phospho-D-glycerate:NAD+ 2-oxidoreductase, EC 1.1.1.95
   NAD + 3-Phosphoglycerate <=> NADH + H+ + 3-Phosphonooxypyruvate  (cytosol)
   Genes: 767462_._3_._peg_._2308 or 767462_._3_._peg_._691

7. D-Glycerate:NADP+ 2-oxidoreductase, EC 1.1.1.79, 1.1.1.81
   NADP + Glycerate <=> NADPH + H+ + Hydroxypyruvate  (cytosol)
   Genes: (767462_._3_._peg_._1326 or 767462_._3_._peg_._1327) or (767462_._3_._peg_._1326 or 767462_._3_._peg_._1327)

8. D-Glycerate:NAD+ 2-oxidoreductase, EC 1.1.1.26, 1.1.1.29, 1.1.1.81
   NAD + Glycerate <=> NADH + H+ + Hydroxypyruvate  (cytosol)
   Genes: (767462_._3_._peg_._1326 or 767462_._3_._peg_._1327) or (767462_._3_._peg_._1326 or 767462_._3_._peg_._1327) or (767462_._3_._peg_._1326 or 767462_._3_._peg_._1327)

9. ATP:L-homoserine O-phosphotransferase, EC 2.7.1.39
   ATP + L-Homoserine <=> ADP + H+ + O-Phospho-L-homoserine  (cytosol)
   Genes: 767462_._3_._peg_._952

10. O-phospho-L-homoserine phosphate-lyase (adding water;L-threonine-forming), EC 4.2.3.1, 4.2.99.2
   H2O + O-Phospho-L-homoserine => Phosphate + L-Threonine  (cytosol)
   Genes: 767462_._3_._peg_._949

11. rxn12191, EC 1.1.1.-, 1.1.1.1
   NADP + Choline <=> NADPH + H+ + Betaine aldehyde  (cytosol)
   Genes: 767462_._3_._peg_._1842

12. choline dehydrogenase, EC 1.1.1.1
   NAD + Choline <=> NADH + H+ + Betaine aldehyde  (cytosol)
   Genes: 767462_._3_._peg_._1842

13. (R)-1-Aminopropan-2-ol:NAD+ oxidoreductase, EC 1.1.1.75
   NAD + 1-Aminopropan-2-ol => NADH + H+ + Aminoacetone  (cytosol)

14. Aminoacetone:oxygen oxidoreductase(deaminating)(flavin-containing), EC 1.4.3.21, 1.4.3.4
   H2O + O2 + Aminoacetone => NH3 + H2O2 + 2-Oxopropanal  (cytosol)

15. L-serine ammonia-lyase, EC 4.2.1.13, 4.3.1.17, 4.3.1.19
   L-Serine => NH3 + Pyruvate  (cytosol)
   Genes: (767462_._3_._peg_._755 or 767462_._3_._peg_._764 or 767462_._3_._peg_._765) and (767462_._3_._peg_._756 or 767462_._3_._peg_._767)

16. 5,10-Methylenetetrahydrofolate:glycine hydroxymethyltransferase, EC 2.1.2.1
   H2O + Glycine + 5-10-Methylenetetrahydrofolate <=> L-Serine + Tetrahydrofolate  (cytosol)
   Genes: 767462_._3_._peg_._267

17. S-aminomethyldihydrolipoylprotein:(6S)-tetrahydrofolate aminomethyltransferase (ammonia-forming), EC 2.1.2.10
   Tetrahydrofolate + S-Aminomethyldihydrolipoylprotein => NH3 + 5-10-Methylenetetrahydrofolate + Dihydrolipolprotein  (cytosol)
   Genes: 767462_._3_._peg_._600

Genes: 767462_._3_._peg_._755, 767462_._3_._peg_._764, 767462_._3_._peg_._765, 767462_._3_._peg_._756, 767462_._3_._peg_._767, 767462_._3_._peg_._1429, 767462_._3_._peg_._948, 767462_._3_._peg_._1577, 767462_._3_._peg_._1259, 767462_._3_._peg_._267, 767462_._3_._peg_._950, 767462_._3_._peg_._1422, 767462_._3_._peg_._1326, 767462_._3_._peg_._1327, 767462_._3_._peg_._952, 767462_._3_._peg_._1842, 767462_._3_._peg_._949, 767462_._3_._peg_._2308, 767462_._3_._peg_._691, 767462_._3_._peg_._600

Subsystem: Glycine, serine and threonine metabolism